Organism: Homo sapiens
Category: Metabolic

Steps:
1. NADH + Dihydroxyacetone phosphate + Hydrogen Ion => NAD + Glycerol 3-phosphate; catalysed by Glycerol-3-phosphate dehydrogenase [NAD(+)], cytoplasmic (GPD1)
2. Nonadecanoyl-CoA + Glycerol 3-phosphate => Coenzyme A + LPA(19:0/0:0); catalysed by Glycerol-3-phosphate acyltransferase 1, mitochondrial (GPAM)
3. Anteisoheneicosanoyl-CoA + LPA(19:0/0:0) => Coenzyme A + PA(19:0/a-21:0); catalysed by 1-acyl-sn-glycerol-3-phosphate acyltransferase alpha (AGPAT1)
4. Water + PA(19:0/a-21:0) => DG(19:0/a-21:0/0:0) + Phosphate; catalysed by Phosphatidate phosphatase LPIN1 (LPIN1)
5. DG(19:0/a-21:0/0:0) + Isohexadecanoyl-CoA => Coenzyme A + TG(19:0/a-21:0/i-16:0); catalysed by Diacylglycerol O-acyltransferase 1 (DGAT1)

Linked pathways:
Glycolysis via Dihydroxyacetone phosphate

Proteins:
Glycerol-3-phosphate acyltransferase 1, mitochondrial (GPAM, Q9HCL2); Glycerol-3-phosphate dehydrogenase [NAD(+)], cytoplasmic (GPD1, P21695); 1-acyl-sn-glycerol-3-phosphate acyltransferase alpha (AGPAT1, Q99943); Diacylglycerol O-acyltransferase 1 (DGAT1, O75907); Phosphatidate phosphatase LPIN1 (LPIN1, Q14693)

Metabolites:
Anteisoheneicosanoyl-CoA; Coenzyme A; DG(19:0/a-21:0/0:0); Dihydroxyacetone phosphate; Glycerol 3-phosphate; Hydrogen Ion; Isohexadecanoyl-CoA; LPA(19:0/0:0); NAD; NADH; Nonadecanoyl-CoA; PA(19:0/a-21:0); Phosphate; TG(19:0/a-21:0/i-16:0); Water

Summary:
A triglyceride (TG, triacylglycerol, TAG, or triacylglyceride) is an ester derived from glycerol and three fatty acids. Triglycerides are the main constituents of body fat in humans and other animals, as well as vegetable fat. They are also present in the blood to enable the bidirectional transference of adipose fat and blood glucose from the liver, and are a major component of human skin oils. (Wikipedia) De novo biosynthesis of triglycerides is also known as the phosphatidic acid pathway, and it is mainly associated with the liver and adipose tissue. All membrane-localized enzymes are coloured dark green in the image. First, dihydroxyacetone phosphate (or glycerone phosphate) from glycolysis is used by the cytosolic enzyme glycerol-3-phosphate dehydrogenase [NAD(+)] to synthesize sn-glycerol 3-phosphate. Second, the mitochondrial outer membrane enzyme glycerol-3-phosphate acyltransferase esterifies an acyl-group to the sn-1 position of sn-glycerol 3-phosphate to form 1-acyl-sn-glycerol 3-phosphate (lysophosphatidic acid or LPA). The next three steps are localized to the endoplasmic reticulum membrane. The enzyme 1-acyl-sn-glycerol-3-phosphate acyltransferase converts LPA into phosphatidic acid (1,2-diacyl-sn-glycerol 3-phosphate) by esterifying an acyl-group to the sn-2 position of the glycerol backbone. Next, magnesium-dependent phosphatidate phosphatase catalyzes the conversion of phosphatidic acid into diacylglycerol. Last, the enzyme diacylglycerol O-acyltransferase synthesizes triacylglycerol from diacylglycerol and a fatty acyl-CoA.

References:
PMID 18238778, PMID 21873652, PMID 16214399, PMID 8944226, PMID 24549054, PMID 7772607, PMID 14702039, PMID 17974005

Pathway: De Novo Triacylglycerol Biosynthesis TG(19:0/a-21:0/i-16:0) (SMP0033468, PW034370)